Valine, leucine, and isoleucine metabolism in Escherichia coli KTE33
Subsystem of AGORA2 Escherichia coli KTE33, a genome-scale metabolic model of Escherichia coli KTE33, version 2.01. It holds 34 reactions and 39 genes.

- 2 isobutyryl-CoA(4-) + O2 → 2 2-Methylprop-2-enoyl-CoA + 2 Water in the cytosol. acyl-CoA dehydrogenase (Isobutiryl-CoA) (EC 1.3.8.1), encoded by WEW_RS08185.
- L-2-aminoadipate(1-) + 3 ATP + L-cysteine + Water + L-valine ⇌ 3 AMP + delta(L-2-Aminoadipyl)-L-cysteinyl-D-valine + 3 proton + 3 Diphosphate in the cytosol. L-2-aminohexanedioate:L-cysteine:L-valine ligase (AMP-forming, valine-inverting), encoded by WP_000593295.1.
- L-leucine ⇌ (3R)-beta-Leucine in the cytosol. (2S)-alpha-Leucine 2,3-aminomutase, encoded by WEW_RS14355.
- (R)-2,3-Dihydroxy-3-methylbutanoate → 3-methyl-2-oxobutanoate + Water in the cytosol. dihydroxy-acid dehydratase (2,3-dihydroxy-3-methylbutanoate) (EC 4.2.1.9), encoded by 1169351.3.4072.peg.
- 3-Carboxy-3-hydroxy-4-methylpentanoate + Coenzyme A + proton ⇌ 3-methyl-2-oxobutanoate + Acetyl-CoA + Water in the cytosol. 3-methyl-2-oxobutanoate synthase (EC 2.3.3.13, 4.1.3.12), encoded by 1169351.3.2469.peg.
- 2-Oxoglutarate + L-valine ⇌ 3-methyl-2-oxobutanoate + L-glutamate in the cytosol. Valine Transaminase (EC 2.6.1.42, 2.6.1.6), encoded by 1169351.3.4071_18.peg.
- Pyruvate + L-valine ⇌ 3-methyl-2-oxobutanoate + L-alanine in the cytosol. Valine-pyruvate aminotransferase, reversible (EC 2.6.1.66), encoded by 1169351.3.3931.peg.
- 2-Oxoglutarate + L-isoleucine ⇌ 3-methyl-2-oxopentanoate + L-glutamate in the cytosol. Isoleucine Transaminase (EC 2.6.1.42), encoded by 1169351.3.4071_18.peg.
- 3-methyl-2-oxopentanoate + Coenzyme A + Nicotinamide adenine dinucleotide → 2-methylbutanoyl-CoA(4-) + Carbon dioxide + Nicotinamide adenine dinucleotide - reduced in the cytosol. 2-oxoisovalerate dehydrogenase (acylating; 3-methyl-2-oxopentanoate) (EC 1.2.1.25), no gene assigned.
- 2 2-methylbutanoyl-CoA(4-) + O2 → 2 2-methylcrotonoyl-CoA(4-) + 2 Water in the cytosol. (S)-2-methylbutanoyl-CoA:oxygen 2,3-oxidoreductase (EC 1.3.8.1), encoded by WEW_RS08185.
- 2-Oxoglutarate + L-leucine ⇌ 4-methyl-2-oxopentanoate + L-glutamate in the cytosol. Leucine Transaminase (EC 2.6.1.42, 2.6.1.6, 2.6.1.67), encoded by 1169351.3.4071_18.peg.
- 4-methyl-2-oxopentanoate + Coenzyme A + Nicotinamide adenine dinucleotide ⇌ Carbon dioxide + Isovaleryl-CoA + Nicotinamide adenine dinucleotide - reduced in the cytosol. 2-oxoisovalerate dehydrogenase (acylating; 4-methyl-2-oxopentaoate) (EC 1.2.1.25), no gene assigned.
- 3-hydroxy-2-methylpropanoate + Nicotinamide adenine dinucleotide → 2-methyl-3-oxopropanoate + proton + Nicotinamide adenine dinucleotide - reduced in the cytosol. 3 hydroxyisobutyrate dehydrogenase (EC 1.1.1.31), encoded by WEW_RS14000 or WEW_RS12160.
- D-erythro-3-Methylmalate + Nicotinamide adenine dinucleotide → 2-Oxobutanoate + Carbon dioxide + Nicotinamide adenine dinucleotide - reduced in the cytosol. (2R,3S)-3-methylmalate:NAD+ oxidoreductase, encoded by 1169351.3.2470.peg.
- 2-Oxobutanoate + Hydroxy ethyl Thiamin diphosphate ⇌ (S)-2-Aceto-2-hydroxybutanoate + Thiamine diphosphate in the cytosol. (S)-2-Aceto-2-hydroxybutanoate pyruvate-lyase (carboxylating) (EC 2.2.1.6), encoded by 1169351.3.2465_7.peg or 1169351.3.2466_6.peg or 1169351.3.3678_6.peg or 1169351.3.3679_7.peg or 1169351.3.4069_6.peg or 1169351.3.4070_7.peg.
- (S)-2-Aceto-2-hydroxybutanoate ⇌ (R)-3-Hydroxy-3-methyl-2-oxopentanoate in the cytosol. (S)-2-Aceto-2-hydroxybutanoate isomerase (EC 1.1.1.86, 5.4.99.3), encoded by (WP_016158850.1 or WEW_RS12485) or (WEW_RS12485 or WP_016158850.1).
- (R)-2,3-Dihydroxy-3-methylpentanoate + Nicotinamide adenine dinucleotide phosphate ⇌ (R)-3-Hydroxy-3-methyl-2-oxopentanoate + proton + Nicotinamide adenine dinucleotide phosphate - reduced in the cytosol. (R)-2,3-Dihydroxy-3-methylpentanoate:NADP+ oxidoreductase (EC 1.1.1.86), encoded by (WEW_RS12485 or WP_016158850.1) or (WP_016158850.1 or WEW_RS12485).
- (S)-2-Aceto-2-hydroxybutanoate + proton + Nicotinamide adenine dinucleotide phosphate - reduced ⇌ (R)-2,3-Dihydroxy-3-methylpentanoate + Nicotinamide adenine dinucleotide phosphate in the cytosol. ketol-acid reductoisomerase (2-Acetolactate) (EC 1.1.1.86), encoded by 1169351.3.4075.peg.
- (R)-2,3-Dihydroxy-3-methylpentanoate → 3-methyl-2-oxopentanoate + Water in the cytosol. Dihydroxy-acid dehydratase (2,3-dihydroxy-3-methylpentanoate) (EC 4.2.1.9), encoded by 1169351.3.4072.peg.
- proton + Pyruvate + Thiamine diphosphate → Carbon dioxide + Hydroxy ethyl Thiamin diphosphate in the cytosol. pyruvatethiamin diphosphate acetaldehydetransferase (EC 2.2.1.6), encoded by ((WEW_RS07360 or WEW_RS12510 or WEW_RS01410 or WP_010355142.1) and (WEW_RS01415 or WEW_RS12515 or WEW_RS07355)) or WEW_RS07525 or WP_000168415.1.
- (S)-2-Acetolactate + Thiamine diphosphate ⇌ Hydroxy ethyl Thiamin diphosphate + Pyruvate in the cytosol. 2-Acetolactate pyruvate-lyase (carboxylating) (EC 2.2.1.6), encoded by 1169351.3.2465_7.peg or 1169351.3.2466_6.peg or 1169351.3.3678_6.peg or 1169351.3.3679_7.peg or 1169351.3.4069_6.peg or 1169351.3.4070_7.peg.
- proton + 2 Pyruvate → (S)-2-Acetolactate + Carbon dioxide in the cytosol. acetolactate synthase (EC 2.2.1.6), encoded by WP_000168415.1.
- (S)-2-Acetolactate ⇌ 2-Oxo-3-hydroxyisovalerate in the cytosol. (S)-2-Acetolactate isomerase (EC 5.4.99.3, 1.1.1.86), encoded by 1169351.3.4075.peg.
- (R)-2,3-Dihydroxy-3-methylbutanoate + Nicotinamide adenine dinucleotide phosphate ⇌ 2-Oxo-3-hydroxyisovalerate + proton + Nicotinamide adenine dinucleotide phosphate - reduced in the cytosol. ketol-acid reductoisomerase (2,3-dihydroxy-3-methylbutanoate) (EC 1.1.1.86), encoded by 1169351.3.4075.peg.
- (R)-2,3-Dihydroxy-3-methylbutanoate + Nicotinamide adenine dinucleotide phosphate ⇌ (S)-2-Acetolactate + proton + Nicotinamide adenine dinucleotide phosphate - reduced in the cytosol. ketol-acid reductoisomerase (2,3-dihydroxy-3-methylbutanoate) (EC 1.1.1.86), encoded by 1169351.3.4075.peg.
- S-Acetyldihydrolipoamide + Thiamine diphosphate → Hydroxy ethyl Thiamin diphosphate + lipoamide in the cytosol. Lipoamide synthase (EC 1.2.4.1), encoded by WEW_RS07525.
- 3-Carboxy-2-hydroxy-4-methylpentanoate + Nicotinamide adenine dinucleotide ⇌ 3-Carboxy-4-methyl-2-oxopentanoate + proton + Nicotinamide adenine dinucleotide - reduced in the cytosol. 3-isopropylmalate dehydrogenase (EC 1.1.1.85), encoded by 1169351.3.2470.peg.
- 3-Carboxy-4-methyl-2-oxopentanoate + proton → 4-methyl-2-oxopentanoate + Carbon dioxide in the cytosol. 2-Oxo-4-methyl-3-carboxypentanoate decarboxylation (EC 1.1.1.85), no gene assigned.
- 3-Carboxy-2-hydroxy-4-methylpentanoate ⇌ 2-Isopropylmaleate + Water in the cytosol. 3-isopropylmalate dehydratase (EC 4.2.1.33), encoded by 1169351.3.2471_15.peg or 1169351.3.2472_16.peg.
- 2-Isopropylmaleate + Water ⇌ 3-Carboxy-3-hydroxy-4-methylpentanoate in the cytosol. 2-isopropylmalate hydratase (EC 4.2.1.33), encoded by 1169351.3.2471_15.peg or 1169351.3.2472_16.peg.
- 2-methylacetoacetyl-CoA(4-) + Coenzyme A → Acetyl-CoA + Propanoyl-CoA in the cytosol. 2-Methylacetyl-CoA thiolase (EC 2.3.1.16), encoded by WEW_RS14540 or WP_016158872.1 or WEW_RS12165 or WP_016158705.1 or WEW_RS13995.
- proton + (S)-methylmalonyl-CoA(5-) → Carbon dioxide + Propanoyl-CoA in the cytosol. Methylmalonyl Coenzyme A Decarboxylase (EC 4.1.1.9), encoded by WP_000122067.1 or WEW_RS04045.
- L-erythro-3-Methylmalyl-CoA ⇌ Water + proton + Mesaconyl-CoA in the cytosol. (2R,3S)-2-methylmalyl-CoA hydro-lyase (2-methylfumaryl-CoA-forming), encoded by WP_016159981.1 or WEW_RS12160 or WEW_RS14000.
- Coenzyme A + Nicotinamide adenine dinucleotide + Propanal → proton + Nicotinamide adenine dinucleotide - reduced + Propanoyl-CoA in the cytosol. methylmalonate-semialdehyde dehydrogenase (propanol) (EC 1.2.1.27), encoded by WEW_RS15880.